iML1515_trimmed_glc (PhysiCelldFBA/dfba_sbml_models): Metabolite Repair
Organism: Escherichia coli str. K-12 substr. MG1655
8 reactions and 2 genes.
The model file names no subsystems; reactions are grouped by the subsystem or pathway that their identifiers have in BiGG, VMH, KEGG or MetaCyc, so a group may be only a fragment of its pathway.

reaction | equation | compartment | EC | gene rule | PMID
NADH hydratase | H2O + NADH → (R)-NADHX | cytosol | - | gapA (can also be spontaneous) | -
NADHX epimerase | (R)-NADHX → Adenosine 5'-(3-{5-[(2S)-5-carbamoyl-2-hydroxy-3,4-dihydropyridin-1-yl]-5-deoxy-?-D-ribofuranosyl} dihydrogen diphosphate) | cytosol | - | nnr | -
NADHX dehydratase | ADP + Adenosine 5'-(3-{5-[(2S)-5-carbamoyl-2-hydroxy-3,4-dihydropyridin-1-yl]-5-deoxy-?-D-ribofuranosyl} dihydrogen diphosphate) → AMP + H+ + NADH + Phosphate | cytosol | - | nnr | -
NADPH hydratase | H2O + NADPH → (R)-NADPHX | cytosol | - | gapA (can also be spontaneous) | -
NADPHX epimerase | (R)-NADPHX → (S)-NADPHX | cytosol | - | nnr | -
NADPHX dehydratase | ADP + (S)-NADPHX → AMP + H+ + NADPH + Phosphate | cytosol | - | nnr | -
NADPH hydratase | H2O + NADPH → (S)-NADPHX | cytosol | - | gapA (can also be spontaneous) | -
NADH hydratase | H2O + NADH → Adenosine 5'-(3-{5-[(2S)-5-carbamoyl-2-hydroxy-3,4-dihydropyridin-1-yl]-5-deoxy-?-D-ribofuranosyl} dihydrogen diphosphate) | cytosol | - | gapA (can also be spontaneous) | -

Genes: nnr, gapA